A KEGG organism pathway
Organism: Ruminococcus sp. FMB-CY1 (Prokaryotes > Bacteria > Clostridia > Ruminococcus)
Derived from the reference map by orthology, which does not show that the pathway is active here.
Only part of this genome's gene assignments is listed here.

## Reactions
- Sulfate <=> Adenylyl sulfate. ATP + Sulfate <=> Diphosphate + Adenylyl sulfate (R00529, EC 2.7.7.4). Catalysed by sulfate adenylyltransferase subunit 2: cysD (LCN94_02915).
- O-Acetyl-L-serine + Hydrogen sulfide => L-Cysteine. O-Acetyl-L-serine + Hydrogen sulfide <=> L-Cysteine + Acetate (R00897, EC 2.5.1.47). Catalysed by cysteine synthase: cysK (LCN94_09020).
- L-Homoserine => O-Succinyl-L-homoserine. Succinyl-CoA + L-Homoserine <=> CoA + O-Succinyl-L-homoserine (R01777, EC 2.3.1.46). Catalysed by homoserine O-succinyltransferase/O-acetyltransferase: metA (LCN94_09700).

## Other genes on the map
- cysT (LCN94_02805): sulfate/thiosulfate transport system permease protein [K02046]
- LCN94_02800: sulfate ABC transporter substrate-binding protein [K23163]

This pathway is Sulfur metabolism - Ruminococcus sp. FMB-CY1.
KEGG pathway ruc00920
Class: Metabolism > Energy metabolism

## Modules complete in this genome
- Cysteine biosynthesis, serine => cysteine (M00021)
